Alternate Carbon Metabolism in Arthrobacter sp. 'calajunan'
Subsystem of KBase model GCF_001281115.1, a genome-scale metabolic model of Arthrobacter sp. 'calajunan'. It holds 3 reactions and 2 genes.
The model file names no subsystems; reactions are grouped by the subsystem or pathway that their identifiers have in BiGG, VMH, KEGG or MetaCyc, so a group may be only a fragment of its pathway.

1. Glycolate oxidase (rxn08655_c0)
   Glycolate + Ubiquinone-8 <=> Glyoxalate + Ubiquinol-8  (cytosol)
   Genes: AFL94_RS14745 and AFL94_RS02470

2. Glycolate oxidase (rxn08656_c0)
   Glycolate + Menaquinone 8 => Glyoxalate + Menaquinol 8  (cytosol)
   Genes: AFL94_RS14745 and AFL94_RS02470

3. Glycolate oxidase (rxn08657_c0)
   Glycolate + 2-Demethylmenaquinone 8 => Glyoxalate + 2-Demethylmenaquinol 8  (cytosol)
   Genes: AFL94_RS14745 and AFL94_RS02470